# Bacterial chemotaxis - Novosphingobium sp. ES2-1
KEGG pathway novo02030
Organism: Novosphingobium sp. ES2-1 (Prokaryotes > Bacteria > Alphaproteobacteria > Novosphingobium)
Genes are placed on KEGG's reference pathway by orthology. The organism may not use every step.
Only part of this genome's gene assignments is listed here.
Class: Cellular Processes > Cell motility

Interactions and regulation (reference wiring, genes placed by orthology)
Key: -> activation, -| inhibition, => induced expression, =| repressed expression, --- binding, -+- dissociation, ..> indirect effect, -/- lost interaction, ... state change.
IM701_02035 [cheD] -> IM701_13320 [mcp]
IM701_02045 [cheR] -> IM701_13320 [mcp] (methylation, inhibition)
IM701_02040 [cheB]/IM701_02060 [cheB] -> IM701_13320 [mcp] (demethylation, inhibition)
the complex of fliN + fliG ..> motA/IM701_02230 [motA]

Genes
IM701_02045: protein-glutamate O-methyltransferase CheR [K00575; EC 2.1.1.80]
fliG (IM701_02135): flagellar motor switch protein FliG [K02410]
fliN (IM701_02100): flagellar motor switch protein FliN [K02417]
motA (IM701_02170): flagellar motor stator protein MotA [K02556]
IM701_02230: MotA/TolQ/ExbB proton channel family protein [K02556]
IM701_13320: methyl-accepting chemotaxis protein [K03406]
IM701_02035: chemotaxis protein CheD [K03411; EC 3.5.1.44]
IM701_02040: chemotaxis response regulator protein-glutamate methylesterase [K03412; EC 3.1.1.61, 3.5.1.44]
IM701_02060: response regulator [K03412; EC 3.1.1.61, 3.5.1.44]
